Path2Models BMID000000142762: Riboflavin metabolism
Organism: Neisseria meningitidis serogroup C (strain 8013)
9 reactions and 6 genes.
The model assigns no subsystems; reactions are grouped by the KEGG pathway of their KEGG reaction, so a group may be only a fragment of its pathway. Arrows are two-way because the pipeline did not curate directions.

reaction | equation | compartment | EC | gene rule | PMID
MNXR55426_i: ATP:FMN adenylyltransferase | H(+) + ATP + flavin mononucleotide ⇌ diphosphate(3-) + FAD | intracellular | 2.7.7.2 | NMV_2023 | -
MNXR2835_i: GTP 7,8-8,9-dihydrolase (diphosphate-forming) | 3 H2O + GTP ⇌ 2 H(+) + diphosphate(3-) + formate + 2,5-diamino-4-hydroxy-6-(5-phosphonatoribosylamino)pyrimidine(3-) | intracellular | 3.5.4.25 | NMV_1171 or NMV_1174 | -
MNXR1583_i: 2,5-Diamino-6-hydroxy-4-(5-phosphoribosylamino)-pyrimidine 2-aminohydrolase | H(+) + H2O + 2,5-diamino-4-hydroxy-6-(5-phosphonatoribosylamino)pyrimidine(3-) ⇌ NH4(+) + 5-amino-6-(5-phospho-D-ribosylamino)uracil | intracellular | 3.5.4.26 | NMV_1977 | -
MNXR745_i: 5-amino-6-(5-phosphoribitylamino)uracil:NADP+ 1'-oxidoreductase | H(+) + 5-amino-6-(5-phospho-D-ribosylamino)uracil + NADPH ⇌ 5-amino-6-(5-phospho-D-ribitylamino)uracil + NADP(+) | intracellular | 1.1.1.193 | NMV_1977 | -
MNXR55201_i: D-ribulose 5-phosphate formate-lyase (L-3,4-dihydroxybutan-2-one 4-phosphate-forming) | H(+) + 1-deoxy-L-glycero-tetrulose 4-phosphate + formate ⇌ D-ribulose 5-phosphate(2-) | intracellular | 4.1.99.12 | NMV_1171 | -
MNXR55877_i: ATP:riboflavin 5'-phosphotransferase | H(+) + flavin mononucleotide + ADP ⇌ riboflavin + ATP | intracellular | 2.7.1.26 | NMV_2023 | -
MNXR4584_i: 6,7-Dimethyl-8-(1-D-ribityl)lumazine:6,7-dimethyl-8-(1-D-ribityl)lumazine 2,3-butanediyltransferase | H(+) + riboflavin + 5-amino-6-(D-ribitylamino)uracil ⇌ H(+) + 2 6,7-dimethyl-8-(1-D-ribityl)lumazine | intracellular | 2.5.1.9 | NMV_1182 | -
MNXR55878_i: 5-amino-6-(D-ribitylamino)uracil butanedionetransferase | H(+) + 6,7-dimethyl-8-(1-D-ribityl)lumazine + 2 H2O + phosphate ⇌ H(+) + 1-deoxy-L-glycero-tetrulose 4-phosphate + 5-amino-6-(D-ribitylamino)uracil | intracellular | 2.5.1.78, 2.5.1.9 | NMV_1715 | -
MNXR57281_i: CTP:riboflavin 5'-phosphotransferase | H(+) + CDP + flavin mononucleotide ⇌ riboflavin + CTP(3-) | intracellular | 2.7.1.161 | NMV_2023 | -